# Cardiolipin Biosynthesis CL(18:2(9Z,12Z)/18:0/16:1(9Z)/18:1(9Z)) (PW300634)

Organism: Mus musculus
Category: Metabolic
Propagated by homology from PW218926

## Description
Cardiolipin (CL) is an important component of the inner mitochondrial membrane where it constitutes about 20% of the total lipid composition. It is essential for the optimal function of numerous enzymes that are involved in mitochondrial energy metabolism (Wikipedia). Cardiolipin biosynthesis occurs mainly in the mitochondria, but there also exists an alternative synthesis route for CDP-diacylglycerol that takes place in the endoplasmic reticulum. This second route may supplement this pathway. All membrane-localized enzymes are coloured dark green in the image. First, dihydroxyacetone phosphate (or glycerone phosphate) from glycolysis is used by the cytosolic enzyme glycerol-3-phosphate dehydrogenase [NAD(+)] to synthesize sn-glycerol 3-phosphate. Second, the mitochondrial outer membrane enzyme glycerol-3-phosphate acyltransferase esterifies an acyl-group to the sn-1 position of sn-glycerol 3-phosphate to form 1-acyl-sn-glycerol 3-phosphate (lysophosphatidic acid or LPA). Third, the enzyme 1-acyl-sn-glycerol-3-phosphate acyltransferase converts LPA into phosphatidic acid (PA or 1,2-diacyl-sn-glycerol 3-phosphate) by esterifying an acyl-group to the sn-2 position of the glycerol backbone. PA is then transferred to the inner mitochondrial membrane to continue cardiolipin synthesis. Fourth, magnesium-dependent phosphatidate cytidylyltransferase catalyzes the conversion of PA into CDP-diacylglycerol. Fifth, CDP-diacylglycerol--glycerol-3-phosphate 3-phosphatidyltransferase synthesizes phosphatidylglycerophosphate (PGP). Sixth, phosphatidylglycerophosphatase and protein-tyrosine phosphatase dephosphorylates PGP to form phosphatidylglycerol (PG). Last, cardiolipin synthase catalyzes the synthesis of cardiolipin by transferring a phosphatidyl group from a second CDP-diacylglycerol to PG. It requires a divalent metal cation cofactor.

## Reactions among these elements
1. Dihydroxyacetone phosphate + NADH => Glycerol 3-phosphate + NAD; enzyme: Glycerol-3-phosphate dehydrogenase [NAD(+)], cytoplasmic (Gpd1)
2. Linoleoyl-CoA + Glycerol 3-phosphate => Coenzyme A + LysoPA(18:2(9Z,12Z)/0:0); enzyme: Glycerol-3-phosphate acyltransferase (Gpam), glycerol-3-phosphate acyltransferase
3. LysoPA(18:2(9Z,12Z)/0:0) + Stearoyl-CoA => PA(18:2(9Z,12Z)/18:0) + Coenzyme A; enzyme: 1-Acyl-sn-glycerol-3-phosphate acyltransferase epsilon (Agpat5)
4. Cytidine triphosphate + PA(18:2(9Z,12Z)/18:0) => Pyrophosphate + CDP-DG(18:2(9Z,12Z)/18:0); enzyme: Phosphatidate cytidylyltransferase 2 (Cds2)
5. CDP-DG(18:2(9Z,12Z)/18:0) + Glycerol 3-phosphate => PGP(18:2(9Z,12Z)/18:0) + Cytidine monophosphate; enzyme: CDP-diacylglycerol--glycerol-3-phosphate 3-phosphatidyltransferase, mitochondrial (Pgs1)

## Proteins
Glycerol-3-phosphate dehydrogenase [NAD(+)], cytoplasmic (Gpd1, P13707); Glycerol-3-phosphate dehydrogenase [NAD(+)], cytoplasmic (Gpd1, Q5DTS5); 1-Acyl-sn-glycerol-3-phosphate acyltransferase epsilon (Agpat5, Q9D1E8); 1-acyl-sn-glycerol-3-phosphate acyltransferase epsilon (Agpat5, Q8CGN6); Phosphatidate cytidylyltransferase 2 (Cds2, Q99L43); Phosphatidate cytidylyltransferase 2 (Cds2, Q6NSU1); CDP-diacylglycerol--glycerol-3-phosphate 3-phosphatidyltransferase, mitochondrial (Pgs1, Q8BHF7); CDP-diacylglycerol--glycerol-3-phosphate 3-phosphatidyltransferase, mitochondrial (Pgs1, Q8R4R7); Phosphatidylglycerophosphatase and protein-tyrosine phosphatase 1 (Ptpmt1, Q66GT5); Phosphatidylglycerophosphatase and protein-tyrosine phosphatase 1 (Ptpmt1, Q9D622); Glycerol-3-phosphate acyltransferase; Cardiolipin synthase

## Genes in the diagram
Gpam, Crls1

## Metabolites
CDP-DG(16:1(9Z)/18:1(9Z)); CDP-DG(18:2(9Z,12Z)/18:0); Coenzyme A; Cytidine monophosphate; Cytidine triphosphate; Dihydroxyacetone phosphate; Glycerol 3-phosphate; Hydrogen Ion; Linoleoyl-CoA; LysoPA(18:2(9Z,12Z)/0:0); NAD; NADH; PA(18:2(9Z,12Z)/18:0); PG(16:0/16:0); PGP(18:2(9Z,12Z)/18:0); Phosphate; Pyrophosphate; Stearoyl-CoA; Water